One subsystem of 997890.6 (emmamglass/PATHGENN), a genome-scale metabolic model of Bacteroides uniformis CL03T12C37: 6 reactions and 6 genes.
The model file names no subsystems; reactions are grouped by the subsystem or pathway that their identifiers have in BiGG, VMH, KEGG or MetaCyc, so a group may be only a fragment of its pathway.
The model names genes by KEGG entries, such as dml:Dmul_11600. These are probably homologs, not this organism's own genes.

1. Butanoyl-CoA:oxygen 2-oxidoreductase, EC 1.3.3.6, 1.3.8.1, 1.3.99.-
   Butyryl-CoA + FAD <=> Crotonyl-CoA + FADH2  (cytosol)
   Genes: dml:Dmul_11600 or fnu:FN1424 or laj:A0128_11770

2. Lauroyl-CoA:(acceptor) 2,3-oxidoreductase, EC 1.3.3.6, 1.3.99.-, 1.3.99.13
   (2E)-Dodecenoyl-CoA + FADH2 => Lauroyl-CoA + FAD  (cytosol)
   Genes: dml:Dmul_11600 or laj:A0128_11770

3. Octanoyl-CoA:oxygen 2-oxidoreductase, EC 1.3.3.6, 1.3.99.-, 1.3.99.13
   (2E)-Octenoyl-CoA + FADH2 => Octanoyl-CoA + FAD  (cytosol)
   Genes: dml:Dmul_11600 or laj:A0128_11770

4. Decanoyl-CoA:(acceptor) 2,3-oxidoreductase, EC 1.3.3.6, 1.3.99.-, 1.3.99.13
   (2E)-Decenoyl-CoA + FADH2 => Decanoyl-CoA + FAD  (cytosol)
   Genes: dml:Dmul_11600 or laj:A0128_11770

5. primary_alcohol:NAD+ oxidoreductase, EC 1.1.1.1, 1.1.1.71
   1-Alcohol + NAD <=> RCHO + NADH + H+  (cytosol)
   Genes: bfr:BF1290

6. Long-Chain-3-Hydroxyacyl-Coa Dehydrogenase, EC 1.1.1.211, 1.1.1.35
   (S)-3-Hydroxybutyryl-CoA + NAD <=> Acetoacetyl-CoA + NADH + H+  (cytosol)
   Genes: alti:ALE3EI_1941 or fcf:FNFX1_1475

Subsystem: Fatty Acid Degradation